One subsystem of Path2Models BMID000000142664, a genome-scale metabolic model of Chlamydia trachomatis F/SW5: 1 reaction and 1 gene.
The model assigns no subsystems; reactions are grouped by the KEGG pathway of their KEGG reaction, so a group may be only a fragment of its pathway. Arrows are two-way because the pipeline did not curate directions.

1. L-Phenylalanine:2-oxoglutarate aminotransferase, EC 2.6.1.1, 2.6.1.24, 2.6.1.42, 2.6.1.5, 2.6.1.57, 2.6.1.58, 2.6.1.60, 2.6.1.7, 2.6.1.9
   2-oxoglutarate + L-phenylalanine ⇌ keto-phenylpyruvate + L-glutamate  (intracellular)
   Genes: MetaCyc_GJU4_672_MONOMER
   KEGG R00694

Subsystem: Phenylalanine metabolism